85698.0 (lanl/friendlyNets): Amino sugar and nucleotide sugar metabolism
Organism: Achromobacter xylosoxidans
11 reactions and 10 genes.
The model file names no subsystems; reactions are grouped by the subsystem or pathway that their identifiers have in BiGG, VMH, KEGG or MetaCyc, so a group may be only a fragment of its pathway.

1. CDPglucose 4,6-hydro-lyase (rxn01750_c0), EC 4.2.1.45
   CDP-glucose → CDP-4-dehydro-6-deoxy-D-glucose + H2O  (cytosol)
   Genes: WP_108913980.1

2. UDP-N-acetylmuramate:NADP+ oxidoreductase (rxn02285_c0), EC 1.1.1.158, 1.3.1.98
   NADP + UDP-MurNAc ⇌ UDP-N-acetylglucosamine enolpyruvate + NADPH + H+  (cytosol)
   Genes: WP_112957319.1

3. chitobiose N-acetylglucosaminohydrolase (rxn00016_c0), EC 3.2.1.52
   Chitobiose + H2O → 2 N-Acetyl-D-glucosamine  (cytosol)
   Genes: nagZ [WP_006384819.1]

4. Acetyl-CoA:D-glucosamine-1-phosphate N-acetyltransferase (rxn03638_c0), EC 2.3.1.157
   D-Glucosamine1-phosphate + Acetyl-CoA → N-Acetyl-D-glucosamine1-phosphate + CoA + H+  (cytosol)
   Genes: glmU [WP_006388103.1] and glmU [WP_006388103.1]

5. UTP:N-acetyl-alpha-D-glucosamine-1-phosphate uridylyltransferase (rxn00293_c0), EC 2.7.7.23
   UTP + N-Acetyl-D-glucosamine1-phosphate → PPi + UDP-N-acetylglucosamine  (cytosol)
   Genes: glmU [WP_006388103.1] and glmU [WP_006388103.1]

6. UDP-N-acetyl-D-glucosamine 2-epimerase (rxn00292_c0), EC 3.2.1.183, 5.1.3.14
   H2O + UDP-N-acetylglucosamine → N-Acetyl-D-mannosamine + UDP  (cytosol)
   Genes: WP_054448079.1

7. UDP-N-acetyl-D-glucosamine 4-epimerase (rxn00295_c0), EC 5.1.3.2, 5.1.3.7
   UDP-N-acetylglucosamine ⇌ UDP-N-acetyl-D-galactosamine  (cytosol)
   Genes: WP_024070425.1

8. UDP-N-acetyl-D-glucosamine 2-epimerase (rxn00297_c0), EC 5.1.3.14
   UDP-N-acetylglucosamine ⇌ UDP-N-acetyl-D-mannosamine  (cytosol)
   Genes: WP_054448079.1

9. Phosphoenolpyruvate:UDP-N-acetyl-D-glucosamine 1-carboxyvinyl-transferase (rxn00461_c0), EC 2.5.1.7
   UDP-N-acetylglucosamine + Phosphoenolpyruvate → Phosphate + UDP-N-acetylglucosamine enolpyruvate  (cytosol)
   Genes: WP_024069344.1 or WP_006388060.1

10. UDP-N-acetyl-D-glucosamine:NAD+ 6-oxidoreductase (rxn00298_c0), EC 1.1.1.136
   H2O + 2 NAD + UDP-N-acetylglucosamine ⇌ UDP-N-acetyl-D-glucosaminouronate + 2 NADH + 3 H+  (cytosol)
   Genes: WP_006385889.1

11. D-Glucosamine 1-phosphate 1,6-phosphomutase (rxn01485_c0), EC 5.4.2.10
   D-Glucosamine1-phosphate ⇌ D-Glucosamine phosphate  (cytosol)
   Genes: glmM [WP_006385470.1]

Genes: WP_108913980.1, WP_054448079.1, WP_024070425.1, WP_112957319.1, WP_024069344.1, WP_006388060.1, nagZ, WP_006385889.1, glmU, glmM